Alanine and aspartate metabolism in Bifidobacterium longum longum JCM 1217
Subsystem of AGORA 1.03 Bifidobacterium longum longum JCM 1217, a genome-scale metabolic model of Bifidobacterium longum longum JCM 1217. It holds 8 reactions and 12 genes.

reaction | equation | compartment | EC | gene rule | PMID
Alanine Racemase | L-alanine <=> D-alanine | cytosol | 5.1.1.1 | 565042.11.peg.484 | -
D-alanine--D-alanine ligase (EC 6.3.2.4) | 2 D-alanine + ATP => ADP + D-Alanyl-D-alanine + H+ + phosphate | cytosol | - | 565042.11.peg.279 | -
argininosuccinate synthase, reversible | L-aspartate(1-) + ATP + L-citrulline <=> AMP + N(omega)-(L-Arginino)succinate + H+ + Diphosphate | cytosol | - | 565042.11.peg.590 | -
Argininosuccinate Lyase | N(omega)-(L-Arginino)succinate <=> L-argininium(1+) + Fumarate | cytosol | 4.3.2.1 | 565042.11.peg.1523 or 565042.11.peg.592 | -
Asparagine Synthase (Glutamine-Hydrolysing) | L-aspartate(1-) + ATP + L-glutamine + H2O => AMP + L-asparagine + L-glutamate(1-) + H+ + Diphosphate | cytosol | 6.3.5.4 | - | -
Aspartate Transaminase | 2-Oxoglutarate + L-aspartate(1-) <=> L-glutamate(1-) + Oxaloacetate | cytosol | 2.6.1.1 | 565042.11.peg.12 or 565042.11.peg.1581 or 565042.11.peg.1812 or 565042.11.peg.868 | -
asparagine synthetase | L-aspartate(1-) + ATP + Ammonium => AMP + L-asparagine + H+ + Diphosphate | cytosol | 6.3.1.1, 6.3.5.4 | - | -
L-aspartase | L-aspartate(1-) => Fumarate + Ammonium | cytosol | 4.3.1.1 | (565042.11.peg.149 and 565042.11.peg.150) or 565042.11.peg.286 | -